Starch and sucrose metabolism in Lactiplantibacillus plantarum
Subsystem of Lactobacillus plantarum strain Nizo2753 (Tjmoutinho/Lactobacillus), a genome-scale metabolic model of Lactiplantibacillus plantarum. It holds 8 reactions and 12 genes.
The model file names no subsystems; reactions are grouped by the subsystem or pathway that their identifiers have in BiGG, VMH, KEGG or MetaCyc, so a group may be only a fragment of its pathway.

1. ATP:alpha-D-glucose-1-phosphate adenylyltransferase (rxn00695_c), EC 2.7.7.27
   ATP + Glucose-1-phosphate <-> PPi + ADPglucose  (cytosol)
   Genes: 1590_._209_._peg_._1824 and 1590_._209_._peg_._1825

2. alpha,alpha-Trehalose:orthophosphate beta-D-glucosyltransferase (rxn01966_c), EC 2.4.1.64
   Phosphate + TRHL <-> D-Glucose + beta-D-Glucose 1-phosphate  (cytosol)
   Genes: 1590_._209_._peg_._1962 or 1590_._209_._peg_._411

3. Maltose:phosphate 1-beta-D-glucosyltransferase (rxn01132_c), EC 2.4.1.8
   Phosphate + Maltose <-> D-Glucose + beta-D-Glucose 1-phosphate  (cytosol)
   Genes: 1590_._209_._peg_._1962 or 1590_._209_._peg_._411

4. alpha,alpha-Trehalose-6-phosphate phosphoglucohydrolase (rxn00606_c), EC 3.2.1.122, 3.2.1.93
   H2O + Trehalose 6-phosphate <-> D-Glucose + D-glucose-6-phosphate  (cytosol)
   Genes: 1590_._209_._peg_._795

5. Maltodextrin glucosidase (maltotriose) (rxn05746_c), EC 2.4.1.8, 3.2.1.20
   H2O + Amylotriose <-> D-Glucose + Maltose  (cytosol)
   Genes: 1590_._209_._peg_._1955 or 1590_._209_._peg_._1971 or 1590_._209_._peg_._1974

6. maltose glucohydrolase (rxn00022_c), EC 3.2.1.20
   H2O + Maltose -> 2 D-Glucose  (cytosol)
   Genes: (1590_._209_._peg_._1955 or 1590_._209_._peg_._1971 or 1590_._209_._peg_._1974) or 1590_._209_._peg_._1119

7. beta-D-Glucose 1-phosphate 1,6-phosphomutase (rxn01967_c), EC 5.4.2.6
   beta-D-Glucose 1-phosphate <-> beta-D-Glucose 6-phosphate  (cytosol)
   Genes: (1590_._209_._peg_._1831 or 1590_._209_._peg_._1860) or (1590_._209_._peg_._1831 or 1590_._209_._peg_._1860)

8. 3-phospho-D-glyceroyl-phosphate:alpha-D-glucose-1-phosphate 6-phosphotransferase (rxn01215_c), EC 2.7.1.106
   H+ + Glucose-1-phosphate + 1,3-Bisphospho-D-glycerate <-> 3-Phosphoglycerate + alpha-D-glucose-1,6-biphosphate  (cytosol)
   Genes: 1590_._209_._peg_._269